Methylglyoxal Metabolism in an organism or community that the file does not name
Subsystem of SRR9219907.asm1 (Gibbons-Lab/2021_microbiome_course_data), a genome-scale metabolic model of an organism or community that the file does not name. It holds 8 reactions and 18 genes.
The model file names no subsystems; reactions are grouped by the subsystem or pathway that their identifiers have in BiGG, VMH, KEGG or MetaCyc, so a group may be only a fragment of its pathway.

1. Aminoacetone:oxygen oxidoreductase(deaminating)(flavin-containing), EC 1.4.3.21, 1.4.3.4, 1.4.3.6
   Aminoacetone + H2O + O2 => Hydrogen peroxide + Methylglyoxal + Ammonium  (cytosol)
   Genes: k141_924_12

2. Aldose reductase (methylglyoxal), EC 1.1.1.-
   H+ + Methylglyoxal + NADPH => Acetol cytosol + NADP+  (cytosol)
   Genes: k141_1042_55 or k141_1079_133 or k141_1098_16 or k141_166_48 or k141_547_88 or k141_668_2 or k141_736_55 or k141_736_64 or k141_785_39 or k141_803_1

3. Glyoxalase III, EC 4.2.1.130
   H2O + Methylglyoxal => H+ + D-Lactate  (cytosol)
   Genes: k141_621_2

4. D-Lactaldehyde:NAD+ 1-oxidoreductase, EC 1.1.1.78, 1.1.1.79
   H+ + Methylglyoxal + NADH => D-Lactaldehyde + NAD+  (cytosol)
   Genes: k141_1042_55 or k141_547_23 or k141_736_55

5. Lacaldehyde reductase (R-propane-1,2-diol forming), EC 1.1.1.77
   H+ + D-Lactaldehyde + NADH <=> (R)-Propane-1,2-diol + NAD+  (cytosol)
   Genes: k141_1042_22 or k141_736_55

6. Lactoylglutathione lyase, EC 4.4.1.5
   Reduced glutathione + Methylglyoxal => (R)-S-Lactoylglutathione  (cytosol)
   Genes: k141_1055_15 or k141_166_16 or k141_621_2

7. Hydroxyacylglutathione hydrolase, EC 3.1.2.6
   H2O + (R)-S-Lactoylglutathione => Reduced glutathione + H+ + D-Lactate  (cytosol)
   Genes: k141_621_2 or k141_668_7

8. Methylglyoxal synthase, EC 4.2.3.3
   Dihydroxyacetone phosphate => Methylglyoxal + Phosphate  (cytosol)
   Genes: k141_55_55 (can also be spontaneous)

Genes: k141_924_12, k141_1042_55, k141_1079_133, k141_1098_16, k141_166_48, k141_547_88, k141_668_2, k141_736_55, k141_736_64, k141_785_39, k141_803_1, k141_621_2, k141_668_7, k141_547_23, k141_1042_22, k141_1055_15, k141_166_16, k141_55_55